CoA synthesis in Homo sapiens
Subsystem of blankName (saracardoso/Metabolic_Models), a genome-scale metabolic model of Homo sapiens. It holds 3 reactions and 1 gene.

reaction | equation | compartment | EC | gene rule | PMID
MAR08204: Pyrophasphatase (Dephospho Coenzyme A, Extracellular) | H2O + dephospho-CoA -> AMP + 2 H+ + phosphopantetheine | extracellular | - | - | - Closed in the default model.
MAR08984: Phosphatase, Extracellular | H2O + phosphopantetheine -> Pi + pantetheine | extracellular | - | - | - Closed in the default model.
MAR11416: Phosphopantothenate-Cysteine Ligase | ATP + cysteine + D-4-phosphopantothenate -> (R)-4-phosphopantothenoyl-cysteine + AMP + H+ + PPi | cytosol | 3.1.3.4 | PPCS | -